Quorum sensing - Bacillus sp. 275
KEGG pathway bazs02024
Organism: Bacillus sp. 275 (Prokaryotes > Bacteria > Bacilli > Bacillus)
The steps and any description are KEGG's general ones. This genome's genes are matched to them by orthology.
Class: Cellular Processes > Cellular community - prokaryotes

Quorum sensing (QS) is a regulatory system that allows bacteria to share information about cell density and adjust gene expression accordingly. All QS bacteria produce and release chemical signal molecules called autoinducers (AIs) that increase in concentration as a function of cell density. The most commonly studied AIs belong to one of the following three categories: acylated homoserine lactones, also referred to as AI-1, used by Gram-negative bacteria; peptide signals, used by Gram-positive bacteria; and AI-2, used by both Gram-negative and Gram-positive bacteria. QS can be divided into at least 4 steps: production of AIs by the bacterial cell; release of AIs, either actively or passively, into the surrounding environment; recognition of AIs by specific receptors; and leading to changes in gene regulation once they exceed a threshold concentration. The processes controlled by QS include virulence, competence, conjugation, antibiotic production, motility, sporulation, and biofilm formation.

[Interactions and regulation (reference wiring, genes placed by orthology)]
  BZ167_15130 [luxS] is linked to R-THMF (relation type not given).
  BZ167_14515 [comX] is linked to BZ167_14520 [comP] via ComX pheromone.
  BZ167_14520 [comP] activates BZ167_14525 [comA] by phosphorylation.
  BZ167_14525 [comA] induces expression of BZ167_07885 [srfAA], BZ167_07880 [srfAB], BZ167_07875 [srfAC] and BZ167_07870 [srfATE].
  BZ167_07705 [phrC] is linked to BZ167_07710 [rapC] via PhrC pentapeptide/PhrF pentapeptide/PhrK pentapeptide.
  BZ167_07710 [rapC] inhibits BZ167_14525 [comA].

[Genes]
  BZ167_15130: S-ribosylhomocysteine lyase [K07173; EC 4.4.1.21]
  BZ167_00710: RNA-binding protein Hfq [K03666]
  BZ167_18690: anthranilate synthase component I [K01657; EC 4.1.3.27]
  BZ167_05805: pectate lyase [K01728; EC 4.2.2.2]
  BZ167_04365: long-chain fatty acid--CoA ligase [K01897; EC 6.2.1.3]
  BZ167_16175: long-chain fatty acid--CoA ligase [K01897; EC 6.2.1.3]
  BZ167_10865: beta-mannosidase [K01218; EC 3.2.1.78]
  BZ167_18395: riboflavin biosynthesis protein RibD [K11752; EC 3.5.4.26, 1.1.1.193]
  BZ167_03870: ABC transporter substrate-binding protein [K15580]
  BZ167_03865: peptide ABC transporter permease [K15581]
  BZ167_03860: diguanylate cyclase [K15582]
  BZ167_03855: ABC transporter ATP-binding protein [K15583]
  BZ167_03850: ABC transporter ATP-binding protein [K10823]
  BZ167_03900: peptide-binding protein [K02035]
  BZ167_05135: ABC transporter substrate-binding protein [K02035]
  BZ167_03895: diguanylate cyclase [K02033]
  BZ167_05130: diguanylate cyclase [K02033]
  BZ167_03890: peptide ABC transporter permease [K02034]
  BZ167_05125: peptide ABC transporter permease [K02034]
  BZ167_03910: ABC transporter ATP-binding protein [K02031]
  BZ167_05120: dipeptide/oligopeptide/nickel ABC transporter ATP-binding protein [K02031]
  BZ167_02945: ABC transporter ATP-binding protein [K02032]
  BZ167_03905: dipeptide/oligopeptide/nickel ABC transporter ATP-binding protein [K02032]
  BZ167_05115: ABC transporter ATP-binding protein [K02032]
  BZ167_09765: OxaA precursor [K03217]
  BZ167_18000: OxaA precursor [K03217]
  BZ167_05365: serine protease [K01318; EC 3.4.21.19]
  BZ167_14515: competence protein [K02253]
  BZ167_14510: isoprenyl transferase [K02251]
  BZ167_14520: histidine kinase [K07680; EC 2.7.13.3]
  BZ167_14525: DNA-binding response regulator [K07691]
  BZ167_04295: competence protein [K02250]
  BZ167_07885: non-ribosomal peptide synthetase [K15654]
  BZ167_07880: non-ribosomal peptide synthetase [K15655]
  BZ167_07875: non-ribosomal peptide synthetase [K15656]
  BZ167_07870: thioesterase [K15657]
  BZ167_07705: phosphatase [K06353]
  BZ167_11550: phosphatase [K06355]
  BZ167_16635: protein translocase subunit SecDF [K12257]
  BZ167_09095: preprotein translocase subunit SecE [K03073]
  BZ167_13410: preprotein translocase subunit SecG [K03075]
  BZ167_08915: preprotein translocase subunit SecY [K03076]
  BZ167_16610: preprotein translocase subunit YajC [K03210]
  BZ167_12585: protein translocase subunit SecA [K03070; EC 7.4.2.8]
  BZ167_01435: signal recognition particle-docking protein FtsY [K03110]
  BZ167_01420: signal recognition particle protein [K03106; EC 3.6.5.4]
  BZ167_07710: aspartate phosphatase [K06361; EC 3.1.-.-]
